One subsystem of KBase model GCF_000020525.1, a genome-scale metabolic model of Chloroherpeton thalassium ATCC 35110: 10 reactions.
The model file names no subsystems; reactions are grouped by the subsystem or pathway that their identifiers have in BiGG, VMH, KEGG or MetaCyc, so a group may be only a fragment of its pathway.

- ATP + heptosyl-heptosyl-kdo2-lipidA → ADP + 4 H+ + phospho-heptosyl-heptosyl-kdo2-lipidA in the cytosol. LPS heptose kinase I (LPS core synthesis), no gene assigned.
- ADP-L-glycero-D-manno-heptose + phospho-heptosyl-heptosyl-kdo2-lipidA → ADP + heptosyl-phospho-heptosyl-heptosyl-kdo2-lipidA in the cytosol. heptosyltransferase III (LPS core synthesis), no gene assigned.
- ATP + heptosyl-phospho-heptosyl-heptosyl-kdo2-lipidA → ADP + H+ + phospho-heptosyl-phospho-heptosyl-heptosyl-kdo2-lipidA in the cytosol. LPS heptose kinase II (LPS core synthesis), no gene assigned.
- CMP-KDO + phospho-heptosyl-phospho-heptosyl-heptosyl-kdo2-lipidA → CMP + H+ + kdo-phospho-heptosyl-phospho-heptosyl-heptosyl-kdo2-lipidA in the cytosol. 3-deoxy-D-manno-octulosonic acid transferase III (LPS core biosynthesis), no gene assigned.
- 4 H+ + dTDP-rhamnose + kdo-phospho-heptosyl-phospho-heptosyl-heptosyl-kdo2-lipidA → dTDP + inner core oligosaccharide lipid A in the cytosol. rhamnosyltransferase I (LPS core biosynthesis), no gene assigned.
- UDP-glucose + inner core oligosaccharide lipid A → UDP + 4 H+ + glucosyl-inner core oligosaccharide lipid A in the cytosol. glucosyltransferase I (LPS core synthesis), no gene assigned.
- UDP-glucose + glucosyl-inner core oligosaccharide lipid A → UDP + galactosyl-glucosyl-inner core oligosaccharide lipid A in the cytosol. galactosyltransferase I (LPS core synthesis), no gene assigned.
- UDP-glucose + galactosyl-glucosyl-inner core oligosaccharide lipid A → UDP + glucosyl-galactosyl-glucosyl-inner core oligosaccharide lipid A in the cytosol. glucosyltransferase II (LPS core synthesis), no gene assigned.
- UDP-glucose + glucosyl-galactosyl-glucosyl-inner core oligosaccharide lipid A → UDP + glucosyl-glucosyl-galactosyl-glucosyl-inner core oligosaccharide lipid A in the cytosol. glucosyltransferase III (LPS core synthesis), no gene assigned.
- ADP-L-glycero-D-manno-heptose + glucosyl-glucosyl-galactosyl-glucosyl-inner core oligosaccharide lipid A → ADP + core oligosaccharide lipid A in the cytosol. heptosyltransferase IV (LPS core synthesis), no gene assigned.

Subsystem: Lipopolysaccharide Biosynthesis / Recycling